AGORA2 Enterococcus faecalis TX0470: Inositol phosphate metabolism
Organism: Enterococcus faecalis TX0470
5 reactions and 5 genes.

- ATP + myo-inositol 1,3,4,6-tetrakisphosphate(8-) → ADP + proton + myo-inositol 1,3,4,5,6-pentakisphosphate(10-) in the cytosol. ATP:1D-Myo-Inositol-1, 3, 4, 6-Tetrakisphosphate 5-Phosphotransferase (EC 2.7.1.140), encoded by WP_002407775.1 or HMPREF9510_RS15710 or HMPREF9510_RS08620.
- Water + 1D-myo-inositol 1-phosphate(2-) → myo-inositol + hydrogenphosphate in the cytosol. Myo-Inositol 1-Phosphatase (EC 3.1.3.25), encoded by HMPREF9510_RS06675.
- Water + 1D-myo-inositol 3-phosphate(2-) → myo-inositol + hydrogenphosphate in the cytosol. Myo-Inositol 3-Phosphatase (EC 3.1.3.25), encoded by HMPREF9510_RS06675.
- Water + 1D-myo-inositol 4-phosphate(2-) → myo-inositol + hydrogenphosphate in the cytosol. Myo-Inositol 4-Phosphatase (EC 3.1.3.25), encoded by HMPREF9510_RS06675.
- ATP + 1-phosphatidyl-1D-myo-inositol 4-phosphate(3-) ⇌ ADP + proton + phosphatidylinositol 4,5-bisphosphate in the cytosol. ATP:1-phosphatidyl-1D-myo-inositol-4-phosphate 5-phosphotransferase, encoded by WP_002360319.1.

Genes: WP_002407775.1, HMPREF9510_RS15710, HMPREF9510_RS08620, HMPREF9510_RS06675, WP_002360319.1